AGORA2 Salmonella enterica subsp enterica serovar Newport str CVM 19449: Nucleotide sugar metabolism
Organism: Salmonella enterica subsp enterica serovar Newport str CVM 19449
6 reactions and 15 genes.

1. GTP:alpha-D-glucose-1-phosphate guanylyltransferase (AGPGT)
   D-Glucose 1-phosphate + GTP + H+ → GDP-glucose + Diphosphate  (cytosol)
   Genes: WP_000011576.1 or SEEN449_RS45155

2. CDP-3,6-dideoxy-D-glucose 2-epimerase (DDOGE)
   CDP-3,6-dideoxy-D-glucose ⇌ CDP-3,6-dideoxy-D-mannose  (cytosol)
   Genes: WP_000866685.1 or SEEN449_RS45425

3. ADP:glucose-1-phosphate adenylyltransferase (G1PAT)
   ADP + D-Glucose 1-phosphate + H+ ⇌ ADP alpha-D-glucoside(2-) + phosphate  (cytosol)
   Genes: WP_001092268.1

4. Glucose-1-Phosphate Thymidylyltransferase (G1PTT), EC 2.7.7.24
   dTTP + D-Glucose 1-phosphate + H+ → dTDP-glucose(2-) + Diphosphate  (cytosol)
   Genes: SEEN449_RS45440 or WP_000676080.1 or SEEN449_RS36640 or WP_000857530.1

5. DTDPglucose 4, 6-Dehydratase (TDPGDH), EC 4.2.1.46
   dTDP-glucose(2-) → dTDP-4-dehydro-6-deoxy-alpha-D-glucose(2-) + H2O  (cytosol)
   Genes: SEEN449_RS36630 or WP_000697840.1 or SEEN449_RS45435 or WP_000822152.1

6. ATP:D-ribose-5-phosphate 1-phosphotransferase (R5PPT)
   ATP + alpha-D-Ribose 5-phosphate ⇌ ADP + H+ + D-Ribose 1,5-bisphosphate  (cytosol)
   Genes: WP_000068097.1 or SEEN449_RS28505

Genes: WP_000011576.1, SEEN449_RS45155, WP_000866685.1, SEEN449_RS45425, WP_001092268.1, SEEN449_RS45440, WP_000676080.1, SEEN449_RS36640, WP_000857530.1, WP_000068097.1, SEEN449_RS28505, SEEN449_RS36630, WP_000697840.1, SEEN449_RS45435, WP_000822152.1